# Phenylalanine metabolism - Synechococcus sp. KORDI-49
KEGG pathway synr00360
Organism: Synechococcus sp. KORDI-49 (Prokaryotes > Bacteria > Cyanobacteriota > Synechococcus)
Projected from a reference pathway through KEGG orthologs, so not all of it need apply to this organism.
Class: Metabolism > Amino acid metabolism

Reactions:
  Phenylpyruvate <=> L-Phenylalanine. L-Phenylalanine + 2-Oxoglutarate <=> Phenylpyruvate + L-Glutamate (R00694, EC 2.6.1.1, 2.6.1.9). Catalysed by aspartate aminotransferase: KR49_02500; histidinol-phosphate aminotransferase: KR49_07845.
